One subsystem of new_model_v3 (LewisLabUCSD/celegans_reconciliation), a genome-scale metabolic model of an organism or community that the file does not name: 7 reactions and 5 genes.

reaction | equation | compartment | EC | gene rule | PMID
RXN_1685_m | ATP + alpha-D-Glucose -> 2 H+ + ADP + Alpha-D-glucose 6-phosphate | mitochondrion | 2.7.1.1 | H25P06.1 | -
RXN_1685_n | alpha-D-Glucose + ATP -> Alpha-D-glucose 6-phosphate + 2 H+ + ADP | nucleus | 2.7.1.1 | (F14B4.2) or (Y77E11A.1) or (H25P06.1) | 18383023
D-galactose 1-epimerase | D-Galactose <-> Alpha-D-galactose | nucleus | 5.1.3.3 | Y19D10A.16 | -
D-galactose 1-epimerase | D-Galactose <-> Alpha-D-galactose | mitochondrion | 5.1.3.3 | Y19D10A.16 | -
D-galactose 1-epimerase | D-Galactose <-> Alpha-D-galactose | cytosol | 5.1.3.3 | (C01B4.6) or (Y19D10A.16) | -
RXN_10639_c | D-Glucose 1-phosphate <-> Beta-D-glucose 1-phosphate | cytosol | - | - | -
β-phosphoglucomutase | Beta-D-glucose 1-phosphate <-> beta-D-glucose 6-phosphate | cytosol | 5.4.2.6 | - | -

Subsystem: galactose degradation